Dipeptidases in Saccharomyces cerevisiae S288C
Subsystem of The Consensus Genome-Scale Metabolic Model of Yeast (hongzhonglu/digital_cell_course), a genome-scale metabolic model of Saccharomyces cerevisiae S288C. It holds 10 reactions and 2 genes.

- H2O + Met-Ala <=> L-methionine + L-alanine in the vacuole. Methionine aminopeptidase 2 (MAP 2) (MetAP 2) (EC 3.4.11.18) (Peptidase M), encoded by MAP2 [YBL091C] or MAP1 [YLR244C]. added after new annotation (PR #142)
- H2O + Gly-Met => L-methionine + L-glycine in the vacuole. dipeptidase (EC 3.4.13.18), no gene assigned. MetaNetX MNXR123343. added after the Biolog update (PR #149); rhea:37323;Gly-Met_N Source
- H2O + Ala-Asp => L-aspartate + L-alanine in the vacuole. dipeptidase (EC 3.4.13.18), no gene assigned. MetaNetX MNXR123344. added after the Biolog update (PR #149); rhea:37267;Ala-Asp_N Source
- H2O + Ala-Glu => L-glutamate + L-alanine in the vacuole. L-alanyl-gamma-L-glutamate peptidase (EC 3.4.13.18), no gene assigned. MetaNetX MNXR101011. added after the Biolog update (PR #149); rhea:29335;Ala-Glu_N Source
- H2O + Ala-Gln => L-glutamine + L-alanine in the vacuole. cytosol nonspecific dipeptidase (EC 3.4.13.18), no gene assigned. MetaNetX MNXR123345. added after the Biolog update (PR #149); rhea:37275;Ala-Gln_N Source
- H2O + Ala-His => L-histidine + L-alanine in the vacuole. Cytosol non-specific dipeptidase (EC 3.4.13.18), no gene assigned. MetaNetX MNXR123347. added after the Biolog update (PR #149); rhea:37283;Ala-His_N Source
- H2O + Ala-Thr => L-alanine + L-threonine in the vacuole. Cytosol non-specific dipeptidase (EC 3.4.13.18), no gene assigned. MetaNetX MNXR123349. added after the Biolog update (PR #149); rhea:37299;Ala-Thr_N Source
- H2O + Gly-Asn => L-asparagine + L-glycine in the vacuole. Cytosol non-specific dipeptidase (EC 3.4.13.18), no gene assigned. MetaNetX MNXR123350. added after the Biolog update (PR #149); rhea:37307;Gly-Asn_N Source
- H2O + Gly-Gln => L-glutamine + L-glycine in the vacuole. Cytosol non-specific dipeptidase (EC 3.4.13.18), no gene assigned. MetaNetX MNXR123351. added after the Biolog update (PR #149); rhea:37315;Gly-Gln_N Source
- H2O + Gly-Glu => L-glutamate + L-glycine in the vacuole. cytosol nonspecific dipeptidase (EC 3.4.13.18), no gene assigned. MetaNetX MNXR123352. added after the Biolog update (PR #149); rhea:36463;Gly-Glu_N Source